Lactobacillus capillatus DSM 19910 (Tjmoutinho/Lactobacillus): Peptidoglycan biosynthesis
Organism: Liquorilactobacillus capillatus DSM 19910
7 reactions and 5 genes.
The model file names no subsystems; reactions are grouped by the subsystem or pathway that their identifiers have in BiGG, VMH, KEGG or MetaCyc, so a group may be only a fragment of its pathway.

reaction | equation | compartment | EC | gene rule | PMID
rxn02009_c: UDP-N-acetylmuramoyl-L-alanyl-D-glutamate:L-lysine gamma-ligase (ADP-forming) | ATP + L-Lysine + UDP-N-acetylmuramoyl-L-alanyl-D-glutamate <=> ADP + Phosphate + H+ + UDP-N-acetylmuramoyl-L-alanyl-D-glutamyl-L-lysine | cytosol | 6.3.2.7 | 1423731_._3_._peg_._242 | -
rxn03901_c: Undecaprenyl-diphosphate phosphohydrolase | H2O + Bactoprenyl diphosphate => Phosphate + 2 H+ + Undecaprenylphosphate | cytosol | 3.6.1.27 | 1423731_._3_._peg_._818 | -
rxn03903_c: UDPMurAc(oyl-L-Ala-D-gamma-Glu-L-Lys-D-Ala-D-Ala):undecaprenyl-phosphate phospho-N-acetylmuramoyl-pentapeptide-transferase | Undecaprenylphosphate + UDPMurAc(oyl-L-Ala-D-gamma-Glu-L-Lys-D-Ala-D-Ala) <=> UMP + MurAc(oyl-L-Ala-D-gamma-Glu-L-Lys-D-Ala-D-Ala)-diphospho- undecaprenol | cytosol | 2.7.8.13 | 1423731_._3_._peg_._1606 | -
rxn03904_c: UDP-N-acetylmuramoyl-L-alanyl-gamma-D-glutamyl-meso-2,6-diaminopimeloyl-D-alanyl-D-alanine:undecaprenyl-phosphate phospho-N-acetylmuramoyl-pentapeptide-transferase | Undecaprenylphosphate + UDP-N-acetylmuramoyl-L-alanyl-D-glutamyl-6-carboxy-L-lysyl-D-alanyl- D-alanine <=> UMP + Undecaprenyl-diphospho-N-acetylmuramoyl-L-alanyl-D-glutamyl-meso-2-6-diaminopimeloyl-D-alanyl-D-alanine | cytosol | 2.7.8.13 | 1423731_._3_._peg_._1606 | -
rxn03408_c: UDP-N-acetyl-D-glucosamine:undecaprenyl-diphospho-N-acetylmuramoyl-L-alanyl-gamma-D-glutamyl-meso-2,6-diaminopimeloyl-D-alanyl-D-alanine 4-beta-N-acetylglucosaminlytransferase | UDP-N-acetylglucosamine + Undecaprenyl-diphospho-N-acetylmuramoyl-L-alanyl-D-glutamyl-meso-2-6-diaminopimeloyl-D-alanyl-D-alanine <=> UDP + Undecaprenyl-diphospho-N-acetylmuramoyl--N-acetylglucosamine-L-ala-D-glu-meso-2-6-diaminopimeloyl-D-ala-D-ala | cytosol | 2.4.1.227 | 1423731_._3_._peg_._1604 | -
rxn03933_c: UDP-N-acetyl-D-glucosamine:N-acetyl-alpha-D-muramyl(oyl-L-Ala-gamma-D-Glu-L-Lys-D-Ala-D-Ala)-diphosphoundecaprenol 4-beta-N-acetylglucosaminlytransferase | UDP-N-acetylglucosamine + MurAc(oyl-L-Ala-D-gamma-Glu-L-Lys-D-Ala-D-Ala)-diphospho- undecaprenol <=> UDP + Undecaprenyl-diphospho-N-acetylmuramoyl-(N-acetylglucosamine)-L-alanyl-gamma-D-glutamyl-L-lysyl-D-alanyl-D-alanine | cytosol | 2.4.1.227 | 1423731_._3_._peg_._1604 | -
rxn03407_c: Undecaprenyl-diphospho-N-acetylmuramoyl-(N-acetylglucosamine)-L-alanyl-gamma-D-glutamyl-L-lysyl-D-alanyl-D-alanine:ammonia ligase (ADP-forming) | ATP + NH3 + Undecaprenyl-diphospho-N-acetylmuramoyl-(N-acetylglucosamine)-L-alanyl-gamma-D-glutamyl-L-lysyl-D-alanyl-D-alanine => ADP + Phosphate + H+ + Undecaprenyl-diphospho-N-acetylmuramoyl-(N-acetylglucosamine)-L-alanyl-D-isoglutaminyl-L-lysyl-D-alanyl-D-alanine | cytosol | 6.3.5.- | 1423731_._3_._peg_._251 | -

Genes: 1423731_._3_._peg_._1604, 1423731_._3_._peg_._1606, 1423731_._3_._peg_._242, 1423731_._3_._peg_._251, 1423731_._3_._peg_._818